Pathway: Metabolic pathways - Fusobacterium vincentii 3_1_27 (part 3 of 4)
KEGG pathway fnt01100
Organism: Fusobacterium vincentii 3_1_27 (Prokaryotes > Bacteria > Fusobacteriota > Fusobacterium)
Genes are placed on KEGG's reference pathway by orthology. The organism may not use every step.
Only part of this genome's gene assignments is listed here.

Adenine ribonucleotide biosynthesis, IMP => ADP,ATP (module M00049, partly present):
(2) N6-(1,2-Dicarboxyethyl)-AMP <=> AMP. N6-(1,2-Dicarboxyethyl)-AMP <=> Fumarate + AMP (R01083, EC 4.3.2.2). Catalysed by adenylosuccinate lyase: HMPREF0405_00411.
(3) AMP <=> ADP. ATP + AMP <=> 2 ADP (R00127, EC 2.7.4.3). Catalysed by adenylate kinase: HMPREF0405_00482.
(4) ADP <=> ATP. Reaction R00331.

C1-unit interconversion, prokaryotes (module M00140, partly present):
(1) Tetrahydrofolate <=> 5,10-Methylenetetrahydrofolate. Reaction R00945.
(2) 5,10-Methylenetetrahydrofolate <=> 5,10-Methenyltetrahydrofolate. 5,10-Methylenetetrahydrofolate + NADP+ <=> 5,10-Methenyltetrahydrofolate + NADPH (R01220, EC 1.5.1.5). Catalysed by methylenetetrahydrofolate dehydrogenase (NADP+) / methenyltetrahydrofolate cyclohydrolase: HMPREF0405_00225.
(3) 5,10-Methenyltetrahydrofolate <=> 10-Formyltetrahydrofolate. 5,10-Methenyltetrahydrofolate + H2O <=> 10-Formyltetrahydrofolate + H+ (R01655, EC 3.5.4.9). Catalysed by methylenetetrahydrofolate dehydrogenase (NADP+) / methenyltetrahydrofolate cyclohydrolase: HMPREF0405_00225; methenyltetrahydrofolate cyclohydrolase: HMPREF0405_01032.
(4) 10-Formyltetrahydrofolate <=> Tetrahydrofolate. Tetrahydrofolate + Formate + ATP <=> ADP + Orthophosphate + 10-Formyltetrahydrofolate (R00943, EC 6.3.4.3). Catalysed by formate--tetrahydrofolate ligase: HMPREF0405_01554.

dTDP-L-Rha biosynthesis, Glc-1P => dTDP-L-Rha (module M00793, partly present):
(1) D-Glucose 1-phosphate <=> dTDP-glucose. Reaction R02328.
(2) dTDP-glucose <=> dTDP-4-oxo-6-deoxy-D-glucose. dTDP-glucose <=> dTDP-4-oxo-6-deoxy-D-glucose + H2O (R06513, EC 4.2.1.46). Catalysed by dTDP-glucose 4,6-dehydratase: HMPREF0405_00118.
(3) dTDP-4-oxo-6-deoxy-D-glucose <=> dTDP-4-dehydro-beta-L-rhamnose (R06514, EC 5.1.3.13). Catalysed by dTDP-4-dehydrorhamnose 3,5-epimerase: HMPREF0405_00100.
(4) dTDP-4-dehydro-beta-L-rhamnose <=> dTDP-L-rhamnose. dTDP-L-rhamnose + NADP+ <=> dTDP-4-dehydro-beta-L-rhamnose + NADPH + H+ (R02777, EC 1.1.1.133). Catalysed by dTDP-4-dehydrorhamnose reductase: HMPREF0405_00101.

Thiamine salvage pathway, HMP/HET => TMP (module M00899, partly present):
(1) 5-(2-Hydroxyethyl)-4-methylthiazole <=> 4-Methyl-5-(2-phosphooxyethyl)thiazole. Reaction R04448.
(2) New starting compound: 4-Amino-5-hydroxymethyl-2-methylpyrimidine <=> 4-Amino-2-methyl-5-(phosphooxymethyl)pyrimidine. ATP + 4-Amino-5-hydroxymethyl-2-methylpyrimidine <=> ADP + 4-Amino-2-methyl-5-(phosphooxymethyl)pyrimidine (R03471, EC 2.7.1.49). Catalysed by hydroxymethylpyrimidine/phosphomethylpyrimidine kinase: HMPREF0405_00054.
(3) 4-Amino-2-methyl-5-(phosphooxymethyl)pyrimidine <=> 4-Amino-5-hydroxymethyl-2-methylpyrimidine diphosphate. Reaction R04509 (HMPREF0405_00054), as in step 7 of module M00127.
(4) 4-Amino-5-hydroxymethyl-2-methylpyrimidine diphosphate + 4-Methyl-5-(2-phosphooxyethyl)thiazole <=> Thiamin monophosphate. 4-Amino-5-hydroxymethyl-2-methylpyrimidine diphosphate + 4-Methyl-5-(2-phosphooxyethyl)thiazole <=> Diphosphate + Thiamin monophosphate (R03223, EC 2.5.1.3). Catalysed by thiamine-phosphate pyrophosphorylase: HMPREF0405_00055, HMPREF0405_00061.

Phenylalanine biosynthesis, chorismate => phenylpyruvate => phenylalanine (module M00024, partly present):
(1) Chorismate <=> Prephenate (R01715, EC 5.4.99.5). Catalysed by chorismate mutase: HMPREF0405_00226.
(2) Prephenate <=> Phenylpyruvate. Reaction R01373.
(3) Phenylpyruvate <=> L-Phenylalanine. L-Phenylalanine + 2-Oxoglutarate <=> Phenylpyruvate + L-Glutamate (R00694, EC 2.6.1.1, 2.6.1.57). Catalysed by aspartate aminotransferase: HMPREF0405_00639; aromatic-amino-acid transaminase: HMPREF0405_00379.

Acylglycerol degradation (module M00098, partly present):
(1) Triacylglycerol <=> 1,2-Diacyl-sn-glycerol. Triacylglycerol + H2O <=> 1,2-Diacyl-sn-glycerol + Fatty acid (R02250, EC 3.1.1.3). Catalysed by triacylglycerol lipase: HMPREF0405_01223.
(2) 1,2-Diacyl-sn-glycerol <=> 1-Acylglycerol. 1,2-Diacyl-sn-glycerol + H2O <=> 1-Acylglycerol + Fatty acid (R02687, EC 3.1.1.3). Catalysed by triacylglycerol lipase: HMPREF0405_01223.
(3) 1-Acylglycerol <=> Glycerol. Reaction R01351.

Glycogen degradation, glycogen => glucose-6P (module M00855, partly present):
(1) Starch <=> D-Glucose 1-phosphate. Starch + Orthophosphate <=> Amylose + D-Glucose 1-phosphate (R02111, EC 2.4.1.1). Catalysed by glycogen phosphorylase: HMPREF0405_00909; 4-alpha-glucanotransferase: HMPREF0405_02148.
(2) D-Glucose 1-phosphate <=> D-Glucose 6-phosphate (R08639, EC 5.4.2.2). Catalysed by phosphoglucomutase: HMPREF0405_01157.

Further reactions:
- Hexanoyl-CoA <=> trans-Hex-2-enoyl-CoA. Hexanoyl-CoA + FAD <=> trans-Hex-2-enoyl-CoA + FADH2 (R04751, EC 1.3.8.1). Catalysed by butyryl-CoA dehydrogenase: HMPREF0405_00987.
- 3-Oxohexanoyl-CoA <=> Butanoyl-CoA + Acetyl-CoA. Acetyl-CoA + Butanoyl-CoA <=> CoA + 3-Oxohexanoyl-CoA (R01177, EC 2.3.1.9). Catalysed by acetyl-CoA C-acetyltransferase: HMPREF0405_01215.
- Butanoyl-CoA <=> Crotonoyl-CoA. Butanoyl-CoA + FAD <=> FADH2 + Crotonoyl-CoA (R01175, EC 1.3.8.1). Catalysed by butyryl-CoA dehydrogenase: HMPREF0405_00987.
- Crotonoyl-CoA <=> (S)-3-Hydroxybutanoyl-CoA. (S)-3-Hydroxybutanoyl-CoA <=> Crotonoyl-CoA + H2O (R03026, EC 4.2.1.150). Catalysed by short-chain-enoyl-CoA hydratase: HMPREF0405_00754.
- Acetoacetyl-CoA <=> Acetyl-CoA. 2 Acetyl-CoA <=> CoA + Acetoacetyl-CoA (R00238, EC 2.3.1.9). Catalysed by acetyl-CoA C-acetyltransferase: HMPREF0405_01215.
- 4-Hydroxybutyryl-CoA <=> Crotonoyl-CoA. 4-Hydroxybutyryl-CoA <=> Crotonoyl-CoA + H2O (R10782, EC 4.2.1.120). Catalysed by 4-hydroxybutyryl-CoA dehydratase / vinylacetyl-CoA-Delta-isomerase: HMPREF0405_01111.
- Acetaldehyde <=> Acetyl-CoA. Acetaldehyde + CoA + NAD+ <=> Acetyl-CoA + NADH + H+ (R00228, EC 1.2.1.10). Catalysed by acetaldehyde dehydrogenase (acetylating): HMPREF0405_01531.
- Acetyl-CoA <=> Pyruvate. 2 Reduced ferredoxin + Acetyl-CoA + CO2 + 2 H+ <=> 2 Oxidized ferredoxin + Pyruvate + CoA (R01196, EC 1.2.7.1). Catalysed by pyruvate-ferredoxin/flavodoxin oxidoreductase: HMPREF0405_00622, HMPREF0405_01951.
- Acetyl-CoA <=> Pyruvate. Pyruvate + CoA + Oxidized flavodoxin <=> Acetyl-CoA + CO2 + Reduced flavodoxin (R10866, EC 1.2.8.1). Catalysed by pyruvate-ferredoxin/flavodoxin oxidoreductase: HMPREF0405_00622, HMPREF0405_01951.
- Pyruvate <=> Phosphoenolpyruvate. ATP + Pyruvate + Orthophosphate <=> AMP + Phosphoenolpyruvate + Diphosphate (R00206, EC 2.7.9.1). Catalysed by pyruvate, orthophosphate dikinase: HMPREF0405_00975.
- L-Glutamate <=> L-threo-3-Methylaspartate. L-threo-3-Methylaspartate <=> L-Glutamate (R00262, EC 5.4.99.1). Catalysed by methylaspartate mutase sigma subunit: HMPREF0405_01379; methylaspartate mutase epsilon subunit: HMPREF0405_01377.
- L-Methionine <=> S-Adenosyl-L-methionine. Orthophosphate + Diphosphate + S-Adenosyl-L-methionine <=> ATP + L-Methionine + H2O (R00177, EC 2.5.1.6). Catalysed by S-adenosylmethionine synthetase: HMPREF0405_00397, HMPREF0405_01277.
- 5'-Methylthioadenosine <=> 5-Methylthio-D-ribose. 5'-Methylthioadenosine + H2O <=> Adenine + 5-Methylthio-D-ribose (R01401, EC 3.2.2.9). Catalysed by adenosylhomocysteine nucleosidase: HMPREF0405_00759.
- 5-Methylthio-D-ribose <=> S-Methyl-5-thio-D-ribose 1-phosphate. ATP + 5-Methylthio-D-ribose <=> ADP + S-Methyl-5-thio-D-ribose 1-phosphate (R04143, EC 2.7.1.100). Catalysed by 5-methylthioribose kinase: HMPREF0405_01942.
- 5'-Methylthioadenosine <=> S-Methyl-5-thio-D-ribose 1-phosphate. 5'-Methylthioadenosine + Orthophosphate <=> Adenine + S-Methyl-5-thio-D-ribose 1-phosphate (R01402, EC 2.4.2.28). Catalysed by purine-nucleoside/S-methyl-5'-thioadenosine phosphorylase / adenosine deaminase: HMPREF0405_01712.
- S-Methyl-5-thio-D-ribose 1-phosphate <=> S-Methyl-5-thio-D-ribulose 1-phosphate (R04420, EC 5.3.1.23). Catalysed by methylthioribose-1-phosphate isomerase: HMPREF0405_01943.
- 4-Methylthio-2-oxobutanoic acid <=> L-Methionine. 4-Methylthio-2-oxobutanoic acid + L-Glutamate <=> L-Methionine + 2-Oxoglutarate (R07396, EC 2.6.1.57). Catalysed by aromatic-amino-acid transaminase: HMPREF0405_00379.
- alpha-D-Glucose 6-phosphate <=> beta-D-Glucose 6-phosphate (R02739, EC 5.3.1.9). Catalysed by glucose-6-phosphate isomerase: HMPREF0405_01983.
- L-Glutamate <=> L-Glutamyl-tRNA(Glu). tRNA(Glu) + L-Glutamate + ATP <=> L-Glutamyl-tRNA(Glu) + Diphosphate + AMP (R05578, EC 6.1.1.17). Catalysed by glutamyl-tRNA synthetase: HMPREF0405_01877.
- Guanosine <=> alpha-D-Ribose 1-phosphate. Guanosine + Orthophosphate <=> Guanine + alpha-D-Ribose 1-phosphate (R02147, EC 2.4.2.1). Catalysed by purine-nucleoside phosphorylase: HMPREF0405_01315; purine-nucleoside/S-methyl-5'-thioadenosine phosphorylase / adenosine deaminase: HMPREF0405_01712.
- D-Ribulose 1-phosphate <=> Glycerone phosphate. D-Ribulose 1-phosphate <=> Glycerone phosphate + Glycolaldehyde (R12696, EC 4.1.2.17). Catalysed by L-fuculose-phosphate aldolase: HMPREF0405_01947.
- 1,4-Dihydroxy-2-naphthoate + all-trans-Polyprenyl diphosphate <=> Demethylmenaquinol. all-trans-Polyprenyl diphosphate + 1,4-Dihydroxy-2-naphthoate <=> Demethylmenaquinol + Diphosphate + CO2 (R10757, EC 2.5.1.74). Catalysed by 1,4-dihydroxy-2-naphthoate polyprenyltransferase: HMPREF0405_00174.
- Demethylmenaquinol <=> Menaquinol. Demethylmenaquinol + S-Adenosyl-L-methionine <=> Menaquinol + S-Adenosyl-L-homocysteine (R09736, EC 2.1.1.163). Catalysed by demethylmenaquinone methyltransferase / 2-methoxy-6-polyprenyl-1,4-benzoquinol methylase: HMPREF0405_00173.
- 2-Methoxy-6-all-trans-polyprenyl-1,4-benzoquinol <=> 5-Methoxy-2-methyl-3-(all-trans-polyprenyl)benzene-1,4-diol. S-Adenosyl-L-methionine + 2-Methoxy-6-all-trans-polyprenyl-1,4-benzoquinol <=> S-Adenosyl-L-homocysteine + 5-Methoxy-2-methyl-3-(all-trans-polyprenyl)benzene-1,4-diol (R09737, EC 2.1.1.201). Catalysed by demethylmenaquinone methyltransferase / 2-methoxy-6-polyprenyl-1,4-benzoquinol methylase: HMPREF0405_00173.
- N-Succinyl-LL-2,6-diaminoheptanedioate <=> LL-2,6-Diaminoheptanedioate. N-Succinyl-LL-2,6-diaminoheptanedioate + H2O <=> Succinate + LL-2,6-Diaminoheptanedioate (R02734, EC 3.5.1.18). Catalysed by succinyl-diaminopimelate desuccinylase: HMPREF0405_00312.
- L-Homoserine <=> O-Phospho-L-homoserine. ATP + L-Homoserine <=> ADP + O-Phospho-L-homoserine (R01771, EC 2.7.1.39). Catalysed by homoserine kinase type II: HMPREF0405_00841.
- L-Cystathionine <=> L-Homocysteine. L-Cystathionine + H2O <=> L-Homocysteine + Ammonia + Pyruvate (R01286, EC 4.4.1.13). Catalysed by cysteine-S-conjugate beta-lyase: HMPREF0405_00584, HMPREF0405_01024.
- L-Homocysteine <=> L-Methionine. 5-Methyltetrahydrofolate + L-Homocysteine <=> Tetrahydrofolate + L-Methionine (R00946, EC 2.1.1.13). Catalysed by 5-methyltetrahydrofolate--homocysteine methyltransferase: HMPREF0405_01436.
- (3S)-3-Hydroxyadipyl-CoA <=> 3-Oxoadipyl-CoA. (3S)-3-Hydroxyadipyl-CoA + NAD+ <=> 3-Oxoadipyl-CoA + NADH + H+ (R06941, EC 1.1.1.157). Catalysed by 3-hydroxybutyryl-CoA dehydrogenase: HMPREF0405_00755.
- Oxaloacetate <=> L-Aspartate. L-Aspartate + 2-Oxoglutarate <=> Oxaloacetate + L-Glutamate (R00355, EC 2.6.1.1). Catalysed by aspartate aminotransferase: HMPREF0405_00639.
- Anthraniloyl-CoA <=> 2-Methylquinolin-4-ol. Anthraniloyl-CoA + 2 Malonyl-CoA <=> 2-Methylquinolin-4-ol + 3 CO2 + 3 CoA (R12049, EC 2.3.1.-). Catalysed by acyl carrier protein: HMPREF0405_01426.
- Nitrogen <=> Ammonia. 16 ATP + Nitrogen + 8 Reduced ferredoxin + 8 H+ + 16 H2O <=> 16 Orthophosphate + 16 ADP + 8 Oxidized ferredoxin + 2 Ammonia + Hydrogen (R05185, EC 1.18.6.1). Catalysed by nitrogenase iron protein NifH: HMPREF0405_00340.
- Adenosine <=> Inosine. Adenosine + H2O <=> Inosine + Ammonia (R01560, EC 3.5.4.4). Catalysed by purine-nucleoside/S-methyl-5'-thioadenosine phosphorylase / adenosine deaminase: HMPREF0405_01712.
- Inosine <=> Hypoxanthine. Inosine + Orthophosphate <=> Hypoxanthine + alpha-D-Ribose 1-phosphate (R01863, EC 2.4.2.1). Catalysed by purine-nucleoside phosphorylase: HMPREF0405_01315; purine-nucleoside/S-methyl-5'-thioadenosine phosphorylase / adenosine deaminase: HMPREF0405_01712.
- Thiamin monophosphate <=> Thiamine. Thiamin monophosphate + H2O <=> Thiamine + Orthophosphate (R02135, EC 3.1.3.100). Catalysed by ribosome biogenesis GTPase / thiamine phosphate phosphatase: HMPREF0405_01089.
- Thiamine <=> Thiamin diphosphate. ATP + Thiamine <=> AMP + Thiamin diphosphate (R00619, EC 2.7.6.2). Catalysed by thiamine pyrophosphokinase: HMPREF0405_00882.
- 2-trans,6-trans-Farnesal <=> Farnesoic acid. 2-trans,6-trans-Farnesal + NAD+ + H2O <=> Farnesoic acid + NADH + H+ (R08146, EC 1.2.1.3). Catalysed by aldehyde dehydrogenase (NAD+): HMPREF0405_01251.
- Starch <=> Maltodextrin. Starch + n H2O <=> (n+1) Maltodextrin (R11261, EC 3.2.1.68). Catalysed by isoamylase: HMPREF0405_00973.
- L-Threonine <=> 2-Oxobutanoate. L-Threonine <=> 2-Oxobutanoate + Ammonia (R00996, EC 4.3.1.19). Catalysed by threonine dehydratase: HMPREF0405_01941.
- S-Adenosyl-L-homocysteine <=> S-Ribosyl-L-homocysteine. S-Adenosyl-L-homocysteine + H2O <=> S-Ribosyl-L-homocysteine + Adenine (R00194, EC 3.2.2.9). Catalysed by adenosylhomocysteine nucleosidase: HMPREF0405_00759.
- N-Acetyl-D-mannosamine 6-phosphate <=> N-Acetylneuraminate 9-phosphate. N-Acetylneuraminate 9-phosphate + Orthophosphate <=> N-Acetyl-D-mannosamine 6-phosphate + Phosphoenolpyruvate + H2O (R04435, EC 2.5.1.56). Catalysed by N-acetylneuraminate synthase: HMPREF0405_00111.
- Ammonia <=> L-Glutamine. ATP + L-Glutamate + Ammonia <=> ADP + Orthophosphate + L-Glutamine (R00253, EC 6.3.1.2). Catalysed by glutamine synthetase: HMPREF0405_00501.
- L-Tyrosine <=> 3-(4-Hydroxyphenyl)pyruvate. L-Tyrosine + 2-Oxoglutarate <=> 3-(4-Hydroxyphenyl)pyruvate + L-Glutamate (R00734, EC 2.6.1.1, 2.6.1.57). Catalysed by aspartate aminotransferase: HMPREF0405_00639; aromatic-amino-acid transaminase: HMPREF0405_00379.
- Propanoyl-CoA <=> Propenoyl-CoA. Electron-transferring flavoprotein + Propanoyl-CoA <=> Reduced electron-transferring flavoprotein + Propenoyl-CoA (R04432, EC 1.3.8.1). Catalysed by butyryl-CoA dehydrogenase: HMPREF0405_00987.
- L-Serine <=> Pyruvate. L-Serine <=> Pyruvate + Ammonia (R00220, EC 4.3.1.17, 4.3.1.19). Catalysed by L-serine dehydratase: HMPREF0405_00681; threonine dehydratase: HMPREF0405_01941.
- 3-Aminopropanal <=> beta-Alanine. 3-Aminopropanal + NAD+ + H2O <=> beta-Alanine + NADH + H+ (R00904, EC 1.2.1.3). Catalysed by aldehyde dehydrogenase (NAD+): HMPREF0405_01251.
- 8-Amino-7-(carboxyamino)nonanoate <=> Dethiobiotin. 8-Amino-7-(carboxyamino)nonanoate + ATP <=> Dethiobiotin + ADP + Orthophosphate (R12934, EC 6.3.3.3). Catalysed by dethiobiotin synthetase: HMPREF0405_00771.
- UMP <=> UDP. ATP + UMP <=> ADP + UDP (R00158, EC 2.7.4.22). Catalysed by uridylate kinase: HMPREF0405_01700.
- L-Arginine <=> Agmatine. L-Arginine <=> Agmatine + CO2 (R00566, EC 4.1.1.19). Catalysed by arginine decarboxylase: HMPREF0405_01210.
- N4-Acetylaminobutanal <=> 4-Acetamidobutanoate. N4-Acetylaminobutanal + NAD+ + H2O <=> 4-Acetamidobutanoate + NADH + H+ (R05050, EC 1.2.1.3). Catalysed by aldehyde dehydrogenase (NAD+): HMPREF0405_01251.
- Sulfite <=> Hydrogen sulfide. Hydrogen sulfide + 3 NADP+ + 3 H2O <=> Sulfite + 3 NADPH + 3 H+ (R00858, EC 1.8.1.2). Catalysed by anaerobic sulfite reductase subunit C: HMPREF0405_00824; anaerobic sulfite reductase subunit A: HMPREF0405_00826.
- 2,5-Dioxopentanoate <=> 2-Oxoglutarate. 2,5-Dioxopentanoate + NADP+ + H2O <=> 2-Oxoglutarate + NADPH + H+ (R00264, EC 1.2.1.3). Catalysed by aldehyde dehydrogenase (NAD+): HMPREF0405_01251.
- Sedoheptulose 7-phosphate <=> D-glycero-alpha-D-manno-Heptose 7-phosphate (R09769, EC 5.3.1.28). Catalysed by D-sedoheptulose 7-phosphate isomerase: HMPREF0405_01209.
- Prephenate <=> L-Arogenate. Oxaloacetate + L-Arogenate <=> L-Aspartate + Prephenate (R01731, EC 2.6.1.57). Catalysed by aromatic-amino-acid transaminase: HMPREF0405_00379.
- alpha-D-Glucose 6-phosphate <=> D-Glucose 1-phosphate. D-Glucose 1-phosphate <=> alpha-D-Glucose 6-phosphate (R00959, EC 5.4.2.2). Catalysed by phosphoglucomutase: HMPREF0405_01157.
- O-Acetyl-L-serine + Hydrogen sulfide <=> L-Cysteine. O-Acetyl-L-serine + Hydrogen sulfide <=> L-Cysteine + Acetate (R00897, EC 2.5.1.47). Catalysed by cysteine synthase: HMPREF0405_00551.
- N-Acylsphingosine <=> Glucosylceramide. UDP-glucose + N-Acylsphingosine <=> UDP + Glucosylceramide (R01497, EC 2.4.1.80). Catalysed by ceramide glucosyltransferase: HMPREF0405_01387.
- Hexadecanoic acid <=> Palmitoyl-CoA. ATP + Hexadecanoic acid + CoA <=> AMP + Palmitoyl-CoA + Diphosphate (R01280, EC 6.2.1.3). Catalysed by long-chain-fatty-acid---CoA ligase: HMPREF0405_00670, HMPREF0405_00905.
- D-Ribose 5-phosphate <=> 5-Phospho-alpha-D-ribose 1-diphosphate. ATP + D-Ribose 5-phosphate <=> AMP + 5-Phospho-alpha-D-ribose 1-diphosphate (R01049, EC 2.7.6.1). Catalysed by ribose-phosphate pyrophosphokinase: HMPREF0405_01823.
- D-Ribose 5-phosphate + D-Glyceraldehyde 3-phosphate + L-Glutamine <=> Pyridoxal phosphate. D-Ribose 5-phosphate + D-Glyceraldehyde 3-phosphate + L-Glutamine <=> Pyridoxal phosphate + L-Glutamate + 3 H2O + Orthophosphate (R10089, EC 4.3.3.6). Catalysed by pyridoxal 5'-phosphate synthase pdxS subunit: HMPREF0405_00261.
- Malonyl-[acyl-carrier protein] + Hexadecanoyl-[acp] <=> 3-Oxostearoyl-[acp]. Hexadecanoyl-[acp] + Malonyl-[acyl-carrier protein] <=> 3-Oxostearoyl-[acp] + Acyl-carrier protein + CO2 (R07762, EC 2.3.1.179). Catalysed by 3-oxoacyl-[acyl-carrier-protein] synthase II: HMPREF0405_01427.
- 3-Oxostearoyl-[acp] <=> (3R)-3-Hydroxyoctadecanoyl-[acyl-carrier protein]. 3-Oxostearoyl-[acp] + NADPH + H+ <=> (3R)-3-Hydroxyoctadecanoyl-[acyl-carrier protein] + NADP+ (R07763, EC 1.1.1.100). Catalysed by 3-oxoacyl-[acyl-carrier protein] reductase: HMPREF0405_01216.
- (3R)-3-Hydroxyoctadecanoyl-[acyl-carrier protein] <=> (2E)-Octadecenoyl-[acp]. (3R)-3-Hydroxyoctadecanoyl-[acyl-carrier protein] <=> (2E)-Octadecenoyl-[acp] + H2O (R07764, EC 2.3.1.-, 4.2.1.-). Catalysed by 3-hydroxyacyl-[acyl-carrier-protein] dehydratase: HMPREF0405_01134.
- (2E)-Octadecenoyl-[acp] <=> Octadecanoyl-[acyl-carrier protein]. (2E)-Octadecenoyl-[acp] + NADH + H+ <=> Octadecanoyl-[acyl-carrier protein] + NAD+ (R07765, EC 1.3.1.9). Catalysed by enoyl-[acyl-carrier protein] reductase II: HMPREF0405_01450.
- CoA <=> Acyl-carrier protein. CoA + Apo-[acyl-carrier protein] <=> Adenosine 3',5'-bisphosphate + Acyl-carrier protein (R01625, EC 2.7.8.7). Catalysed by holo-[acyl-carrier protein] synthase: HMPREF0405_01882.
- Butanoyl-CoA <=> Acetoacetyl-CoA. Butanoyl-CoA + Acetoacetate <=> Butanoic acid + Acetoacetyl-CoA (R01365, EC 2.8.3.9). Catalysed by acetate CoA/acetoacetate CoA-transferase alpha subunit: HMPREF0405_01375; acetate CoA/acetoacetate CoA-transferase beta subunit: HMPREF0405_01376.
- Acetoacetyl-CoA <=> Acetoacetate. Acetoacetyl-CoA + Acetate <=> Acetoacetate + Acetyl-CoA (R01359, EC 2.8.3.8). Catalysed by acetate CoA/acetoacetate CoA-transferase alpha subunit: HMPREF0405_01375; acetate CoA/acetoacetate CoA-transferase beta subunit: HMPREF0405_01376.
- Acetoacetyl-CoA <=> (S)-3-Hydroxybutanoyl-CoA. (S)-3-Hydroxybutanoyl-CoA + NADP+ <=> Acetoacetyl-CoA + NADPH + H+ (R01976, EC 1.1.1.157). Catalysed by 3-hydroxybutyryl-CoA dehydrogenase: HMPREF0405_00755.
- Propanoyl-CoA <=> Propanoyl phosphate. Propanoyl-CoA + Orthophosphate <=> Propanoyl phosphate + CoA (R00921, EC 2.3.1.8). Catalysed by phosphate acetyltransferase: HMPREF0405_00620.
- L-Glutamate <=> L-Glutamine. L-Glutamine + H2O <=> L-Glutamate + Ammonia (R00256, EC 3.5.1.2, 6.3.5.5). Catalysed by glutaminase: HMPREF0405_01939; carbamoyl-phosphate synthase large subunit: HMPREF0405_01861; carbamoyl-phosphate synthase small subunit: HMPREF0405_01862.
- L-Glutamate <=> D-Glutamate (R00260, EC 5.1.1.3). Catalysed by glutamate racemase: HMPREF0405_00631, HMPREF0405_01854.
- 2-Oxoglutarate <=> L-Glutamate. L-Glutamate + NAD+ + H2O <=> 2-Oxoglutarate + Ammonia + NADH + H+ (R00243, EC 1.4.1.2). Catalysed by glutamate dehydrogenase: HMPREF0405_01221.
- (4R)-4-Hydroxy-2-oxoglutarate <=> L-erythro-4-Hydroxyglutamate. L-erythro-4-Hydroxyglutamate + 2-Oxoglutarate <=> (4R)-4-Hydroxy-2-oxoglutarate + L-Glutamate (R05052, EC 2.6.1.1). Catalysed by aspartate aminotransferase: HMPREF0405_00639.
- Glycine <=> L-Threonine. L-Threonine <=> Glycine + Acetaldehyde (R00751, EC 4.1.2.48). Catalysed by threonine aldolase: HMPREF0405_00958.
- Ammonia <=> Hydroxylamine. Ammonia + NAD+ + H2O <=> Hydroxylamine + NADH + H+ (R00143, EC 1.7.99.1). Catalysed by hydroxylamine reductase: HMPREF0405_01084.
- Acetaldehyde <=> Acetate. Acetaldehyde + NAD+ + H2O <=> Acetate + NADH + H+ (R00710, EC 1.2.1.3). Catalysed by aldehyde dehydrogenase (NAD+): HMPREF0405_01251.
- Pyruvate <=> Acetyl-CoA. Acetyl-CoA + Formate <=> CoA + Pyruvate (R00212, EC 2.3.1.54). Catalysed by formate C-acetyltransferase: HMPREF0405_00299.
- Pyruvate <=> (S)-Lactate. (S)-Lactate + NAD+ <=> Pyruvate + NADH + H+ (R00703, EC 1.1.1.27). Catalysed by L-lactate dehydrogenase: HMPREF0405_00623.
- Pyruvate <=> (R)-Lactate. (R)-Lactate + NAD+ <=> Pyruvate + NADH + H+ (R00704, EC 1.1.1.28). Catalysed by D-lactate dehydrogenase: HMPREF0405_01203.
- Pyruvate <=> L-Cysteine. L-Cysteine + H2O <=> Hydrogen sulfide + Pyruvate + Ammonia (R00782, EC 4.4.1.13). Catalysed by cysteine-S-conjugate beta-lyase: HMPREF0405_00584, HMPREF0405_01024.
- L-Cystine <=> Thiocysteine. L-Cystine + H2O <=> Pyruvate + Ammonia + Thiocysteine (R02408, EC 4.4.1.13). Catalysed by cysteine-S-conjugate beta-lyase: HMPREF0405_00584, HMPREF0405_01024.
- L-Cysteate <=> 3-Sulfopyruvate. L-Cysteate + 2-Oxoglutarate <=> 3-Sulfopyruvate + L-Glutamate (R02433, EC 2.6.1.1). Catalysed by aspartate aminotransferase: HMPREF0405_00639.
- D-Alanine <=> D-Alanyl-D-alanine. ATP + 2 D-Alanine <=> ADP + Orthophosphate + D-Alanyl-D-alanine (R01150, EC 6.3.2.4). Catalysed by D-alanine-D-alanine ligase: HMPREF0405_00269.
- 3-Sulfinylpyruvate <=> 3-Sulfino-L-alanine. 3-Sulfino-L-alanine + 2-Oxoglutarate <=> 3-Sulfinylpyruvate + L-Glutamate (R02619, EC 2.6.1.1). Catalysed by aspartate aminotransferase: HMPREF0405_00639.
- L-Cysteine + [Enzyme]-cysteine <=> [Enzyme]-S-sulfanylcysteine. [Enzyme]-cysteine + L-Cysteine <=> [Enzyme]-S-sulfanylcysteine + L-Alanine (R07460, EC 2.8.1.7). Catalysed by cysteine desulfurase: HMPREF0405_01655.
- Pyruvate <=> (R)-Lactate. (R)-Lactate + 2 NAD+ + 2 Reduced ferredoxin <=> Pyruvate + 2 NADH + 2 Oxidized ferredoxin (R13049, EC 1.1.1.436). Catalysed by lactate dehydrogenase (NAD+,ferredoxin) subunit LctD: HMPREF0405_00180.
- Pyruvate <=> (S)-Lactate. (S)-Lactate + 2 NAD+ + 2 Reduced ferredoxin <=> Pyruvate + 2 NADH + 2 Oxidized ferredoxin (R13050, EC 1.1.1.436). Catalysed by lactate dehydrogenase (NAD+,ferredoxin) subunit LctD: HMPREF0405_00180.
- Mercaptopyruvate <=> L-Cysteine. L-Cysteine + 2-Oxoglutarate <=> Mercaptopyruvate + Glutamate (R00896, EC 2.6.1.1). Catalysed by aspartate aminotransferase: HMPREF0405_00639.
- Phosphoenolpyruvate <=> Pyruvate. Nucleoside triphosphate + Pyruvate <=> NDP + Phosphoenolpyruvate (R02320, EC 2.7.1.40). Catalysed by pyruvate kinase: HMPREF0405_01793.
- Oxaloacetate <=> L-Aspartate. L-Aspartate + H2O + Oxygen <=> Oxaloacetate + Ammonia + Hydrogen peroxide (R00357, EC 1.4.3.16). Catalysed by L-aspartate oxidase: HMPREF0405_01605.
- Oxaloacetate <=> Pyruvate. Oxaloacetate + 2 Sodium cation <=> Pyruvate + CO2 + 2 Sodium cation (R12212, EC 7.2.4.2). Catalysed by oxaloacetate decarboxylase (Na+ extruding) subunit alpha: HMPREF0405_01915; carboxybiotin decarboxylase: HMPREF0405_01477.
- L-Threonine O-3-phosphate <=> D-1-Aminopropan-2-ol O-phosphate. L-Threonine O-3-phosphate <=> D-1-Aminopropan-2-ol O-phosphate + CO2 (R06530, EC 4.1.1.81). Catalysed by threonine-phosphate decarboxylase: HMPREF0405_00795.
- D-Glutamate <=> D-Glutamine. D-Glutamine + H2O <=> D-Glutamate + Ammonia (R01579, EC 3.5.1.2). Catalysed by glutaminase: HMPREF0405_01939.
- 4-Hydroxybutanoic acid <=> Succinate semialdehyde. 4-Hydroxybutanoic acid + NAD+ <=> Succinate semialdehyde + NADH + H+ (R01644, EC 1.1.1.61). Catalysed by 4-hydroxybutyrate dehydrogenase: HMPREF0405_01108.
- 4-Hydroxybutanoic acid <=> 4-Hydroxybutyryl-CoA. 4-Hydroxybutanoic acid + Acetyl-CoA <=> 4-Hydroxybutyryl-CoA + Acetate (R05336, EC 2.8.3.-). Catalysed by 4-hydroxybutyrate CoA-transferase: HMPREF0405_00580, HMPREF0405_01109.
- 2-Methylpropanoyl-CoA <=> 2-Methylprop-2-enoyl-CoA. 2-Methylpropanoyl-CoA + Acceptor <=> 2-Methylprop-2-enoyl-CoA + Reduced acceptor (R02661, EC 1.3.8.1). Catalysed by butyryl-CoA dehydrogenase: HMPREF0405_00987.
- (S)-Methylmalonate semialdehyde <=> Methylmalonate. (S)-Methylmalonate semialdehyde + NAD+ + H2O <=> Methylmalonate + NADH + H+ (R03869, EC 1.2.1.3). Catalysed by aldehyde dehydrogenase (NAD+): HMPREF0405_01251.
- GTP <=> Guanosine 3'-diphosphate 5'-triphosphate. ATP + GTP <=> AMP + Guanosine 3'-diphosphate 5'-triphosphate (R00429, EC 2.7.6.5). Catalysed by GTP diphosphokinase / guanosine-3',5'-bis(diphosphate) 3'-diphosphatase: HMPREF0405_00231; GTP pyrophosphokinase: HMPREF0405_00837.
- Guanosine 3',5'-bis(diphosphate) <=> GDP. Guanosine 3',5'-bis(diphosphate) + H2O <=> GDP + Diphosphate (R00336, EC 3.1.7.2). Catalysed by GTP diphosphokinase / guanosine-3',5'-bis(diphosphate) 3'-diphosphatase: HMPREF0405_00231.
- GDP <=> GTP. GTP + Pyruvate <=> GDP + Phosphoenolpyruvate (R00430, EC 2.7.1.40). Catalysed by pyruvate kinase: HMPREF0405_01793.
- Guanine <=> GMP. GMP + Diphosphate <=> Guanine + 5-Phospho-alpha-D-ribose 1-diphosphate (R01229, EC 2.4.2.8). Catalysed by hypoxanthine phosphoribosyltransferase: HMPREF0405_00322.
- Xanthine <=> Xanthosine 5'-phosphate. Xanthosine 5'-phosphate + Diphosphate <=> Xanthine + 5-Phospho-alpha-D-ribose 1-diphosphate (R02142, EC 2.4.2.8). Catalysed by hypoxanthine phosphoribosyltransferase: HMPREF0405_00322.
- Xanthosine <=> Xanthine. Xanthosine + Orthophosphate <=> Xanthine + alpha-D-Ribose 1-phosphate (R02297, EC 2.4.2.1). Catalysed by purine-nucleoside phosphorylase: HMPREF0405_01315.
- Deoxyguanosine <=> Guanine. Deoxyguanosine + Orthophosphate <=> Guanine + 2-Deoxy-D-ribose 1-phosphate (R01969, EC 2.4.2.1). Catalysed by purine-nucleoside phosphorylase: HMPREF0405_01315.
- GTP <=> dGTP. GTP + Formate <=> dGTP + CO2 + H2O (R11633, EC 1.1.98.6). Catalysed by ribonucleoside-triphosphate reductase (formate): HMPREF0405_00349.
- Dihydrofolate <=> Folate. Dihydrofolate + NAD+ <=> Folate + NADH + H+ (R02235, EC 1.5.1.3). Catalysed by dihydrofolate reductase: HMPREF0405_01514.
- Folate <=> Tetrahydrofolate. Tetrahydrofolate + 2 NAD+ <=> Folate + 2 NADH + 2 H+ (R00937, EC 1.5.1.3). Catalysed by dihydrofolate reductase: HMPREF0405_01514.
- Tetrahydrofolate <=> Folinic acid. Folinic acid + L-Glutamate <=> Tetrahydrofolate + N-Formyl-L-glutamate (R03189, EC 2.1.2.5). Catalysed by glutamate formiminotransferase / 5-formyltetrahydrofolate cyclo-ligase: HMPREF0405_01030.
- Folinic acid <=> 5,10-Methenyltetrahydrofolate. ATP + Folinic acid + H+ <=> ADP + Orthophosphate + 5,10-Methenyltetrahydrofolate (R02301, EC 6.3.3.2). Catalysed by glutamate formiminotransferase / 5-formyltetrahydrofolate cyclo-ligase: HMPREF0405_01030; 5-formyltetrahydrofolate cyclo-ligase: HMPREF0405_00868.
- Tetrahydrofolate <=> 10-Formyltetrahydrofolate. L-Methionyl-tRNA + 10-Formyltetrahydrofolate <=> Tetrahydrofolate + N-Formylmethionyl-tRNA (R03940, EC 2.1.2.9). Catalysed by methionyl-tRNA formyltransferase: HMPREF0405_00224.
- Tetrahydrofolate <=> 5,10-Methenyltetrahydrofolate. 5'-Phosphoribosylglycinamide + 5,10-Methenyltetrahydrofolate + H2O <=> 5'-Phosphoribosyl-N-formylglycinamide + Tetrahydrofolate (R04326, EC 2.1.2.2). Catalysed by phosphoribosylglycinamide formyltransferase 1: HMPREF0405_02074.
- Folate <=> Tetrahydrofolate. Tetrahydrofolate + 2 NADP+ <=> Folate + 2 NADPH + 2 H+ (R00940, EC 1.5.1.3). Catalysed by dihydrofolate reductase: HMPREF0405_01514.
- Dihydrofolate <=> Folate. Dihydrofolate + NADP+ <=> Folate + NADPH + H+ (R02236, EC 1.5.1.3). Catalysed by dihydrofolate reductase: HMPREF0405_01514.
- Adenosine <=> Adenine. Adenosine + Orthophosphate <=> Adenine + alpha-D-Ribose 1-phosphate (R01561, EC 2.4.2.1). Catalysed by purine-nucleoside phosphorylase: HMPREF0405_01315; purine-nucleoside/S-methyl-5'-thioadenosine phosphorylase / adenosine deaminase: HMPREF0405_01712.
- AMP <=> Adenine. AMP + Diphosphate <=> Adenine + 5-Phospho-alpha-D-ribose 1-diphosphate (R00190, EC 2.4.2.7). Catalysed by adenine phosphoribosyltransferase: HMPREF0405_00230, HMPREF0405_01552.
- dATP <=> dADP. dATP + Pyruvate <=> dADP + Phosphoenolpyruvate (R01138, EC 2.7.1.40). Catalysed by pyruvate kinase: HMPREF0405_01793.
- dADP <=> dAMP. ATP + dAMP <=> ADP + dADP (R01547, EC 2.7.4.3). Catalysed by adenylate kinase: HMPREF0405_00482.
- Deoxyadenosine <=> Adenine. Deoxyadenosine + Orthophosphate <=> Adenine + 2-Deoxy-D-ribose 1-phosphate (R02557, EC 2.4.2.1). Catalysed by purine-nucleoside phosphorylase: HMPREF0405_01315.
- ATP <=> dATP. ATP + Formate <=> dATP + CO2 + H2O (R11634, EC 1.1.98.6). Catalysed by ribonucleoside-triphosphate reductase (formate): HMPREF0405_00349.
- Sulfite <=> Hydrogen sulfide. Sulfite + 3 NADH + 3 H+ <=> Hydrogen sulfide + 3 NAD+ + 3 H2O (R10146). Catalysed by anaerobic sulfite reductase subunit C: HMPREF0405_00824; anaerobic sulfite reductase subunit A: HMPREF0405_00826.
- L-Methionine <=> Methanethiol. L-Methionine + H2O <=> Methanethiol + Ammonia + 2-Oxobutanoate (R00654, EC 4.4.1.11). Catalysed by methionine-gamma-lyase: HMPREF0405_01949.
- Cob(I)yrinate a,c diamide <=> Adenosyl cobyrinate a,c diamide. Cob(I)yrinate a,c diamide + ATP <=> Adenosyl cobyrinate a,c diamide + Triphosphate (R05220, EC 2.5.1.17). Catalysed by cob(I)alamin adenosyltransferase: HMPREF0405_00478; cob(I)alamin adenosyltransferase: HMPREF0405_01806.
- 1-(5'-Phosphoribosyl)-5-amino-4-imidazolecarboxamide <=> 5-Amino-4-imidazolecarboxyamide. 1-(5'-Phosphoribosyl)-5-amino-4-imidazolecarboxamide + Diphosphate <=> 5-Amino-4-imidazolecarboxyamide + 5-Phospho-alpha-D-ribose 1-diphosphate (R04378, EC 2.4.2.7). Catalysed by adenine phosphoribosyltransferase: HMPREF0405_00230, HMPREF0405_01552.
- Hypoxanthine <=> Deoxyinosine. Deoxyinosine + Orthophosphate <=> Hypoxanthine + 2-Deoxy-D-ribose 1-phosphate (R02748, EC 2.4.2.1). Catalysed by purine-nucleoside phosphorylase: HMPREF0405_01315.
- IMP <=> Hypoxanthine. IMP + Diphosphate <=> Hypoxanthine + 5-Phospho-alpha-D-ribose 1-diphosphate (R01132, EC 2.4.2.8). Catalysed by hypoxanthine phosphoribosyltransferase: HMPREF0405_00322.
- Dimethylallyl diphosphate <=> tRNA containing 6-isopentenyladenosine. Dimethylallyl diphosphate + tRNA adenine <=> Diphosphate + tRNA containing 6-isopentenyladenosine (R01122, EC 2.5.1.75). Catalysed by tRNA dimethylallyltransferase: HMPREF0405_01749.
- 2-Oxobutanoate <=> Propanoyl-CoA. 2-Oxobutanoate + CoA <=> Propanoyl-CoA + Formate (R06987, EC 2.3.1.54). Catalysed by formate C-acetyltransferase: HMPREF0405_00299.
